Path2Models BMID000000140404: Reactions with no subsystem
Organism: Rattus norvegicus
21 reactions and 38 genes.

- H(+) + UDP + ADP <-> UTP (3-) + AMP in the intracellular. Uridine triphosphate:AMP phosphotransferase (EC 2.7.4.10), encoded by Ak3.
- CoA + ATP + 3-hydroxypropanoate <-> 3-hydroxypropanoyl-CoA(4-) + ADP + phosphate in the intracellular. R03157 (EC 3.1.2.4, 6.2.1.-), encoded by Hibch.
- H(+) + 3-methyl-2-oxobutanoate + Enzyme N6-(lipoyl)lysine <-> CO(2) + [Dihydrolipoyllysine-residue (2-methylpropanoyl)transferase] S-(2-methylpropanoyl)dihydrolipoyllysine in the intracellular. 3-methyl-2-oxobutanoate:[dihydrolipoyllysine-residue (2-methylpropanoyl)transferase] lipoyllysine 2-oxidoreductase (decarboxylating, acceptor-2-methylpropanoylating) (EC 1.2.4.4), encoded by Bckdha or Bckdhb.
- H(+) + (S)-3-methyl-2-oxovalerate + Enzyme N6-(lipoyl)lysine <-> CO(2) + [Dihydrolipoyllysine-residue (2-methylpropanoyl)transferase] S-(2-methylbutanoyl)dihydrolipoyllysine in the intracellular. (S)-3-Methyl-2-oxopentanoate:[dihydrolipoyllysine-residue (2-methylpropanoyl)transferase] lipoyllysine 2-oxidoreductase (decarboxylating, acceptor-2-methylpropanoylating) (EC 1.2.4.4), encoded by Bckdha or Bckdhb.
- H(+) + 4-methyl-2-oxopentanoate + Enzyme N6-(lipoyl)lysine <-> CO(2) + [Dihydrolipoyllysine-residue (2-methylpropanoyl)transferase] S-(3-methylbutanoyl)dihydrolipoyllysine in the intracellular. 4-methyl-2-oxopentanoate:[dihydrolipoyllysine-residue (2-methylpropanoyl)transferase] lipoyllysine 2-oxidoreductase (decarboxylating, acceptor-2-methylpropanoylating) (EC 1.2.4.4), encoded by Bckdha or Bckdhb.
- CoA + pyruvate + NAD(+) <-> NADH(2-) + CO(2) + acetyl-CoA(4-) in the intracellular. pyruvate:NAD+ 2-oxidoreductase (CoA-acetylating) (EC 1.2.1.-, 1.2.1.51, 1.2.4.1, 1.8.1.4, 2.3.1.12), encoded by Pdha2 or Pdhb or Pdha1 or Dld or Pdhx or Dlat.
- acetyl-CoA(4-) + Carboxybiotin-carboxyl-carrier protein <-> malonyl-CoA(5-) + Holo-[carboxylase] in the intracellular. Acetyl-CoA:carbon-dioxide ligase (ADP-forming) (EC 6.4.1.2), encoded by Acacb or Acaca.
- ATP + bicarbonate + Holo-[carboxylase] <-> Carboxybiotin-carboxyl-carrier protein + ADP + phosphate in the intracellular. biotin-carboxyl-carrier-protein:carbon-dioxide ligase (ADP-forming) (EC 6.3.4.14), encoded by Acacb or Acaca.
- CoA + 2-oxoglutarate + NAD(+) <-> NADH(2-) + CO(2) + succinyl-CoA(5-) in the intracellular. 2-Oxoglutarate dehydrogenase complex (EC 1.2.1.52, 1.2.4.2, 1.8.1.4, 2.3.1.61), encoded by Ogdhl or Dld or Dlst or Ogdh.
- 2 H(+) + 2-oxoglutarate + Enzyme N6-(lipoyl)lysine <-> CO(2) + [Dihydrolipoyllysine-residue succinyltransferase] S-succinyldihydrolipoyllysine in the intracellular. 2-oxoglutarate:[dihydrolipoyllysine-residue succinyltransferase]-lipoyllysine 2-oxidoreductase (decarboxylating, acceptor-succinylating) (EC 1.2.4.2), encoded by Ogdhl or Dld or Dlst or Ogdh.
- H(+) + NADH(2-) + methylglyoxal <-> lactaldehyde + NAD(+) in the intracellular. Lactaldehyde:NAD+ 1-oxidoreductase (EC 1.1.1.21), encoded by Akr1b7 or Akr1b1 or Akr1b15 or Akr1b10.
- H(+) + lactaldehyde + NADPH <-> propane-1,2-diol + NADP(+) in the intracellular. Propane-1,2-diol:NAD+ 1-oxidoreductase (EC 1.1.1.21), encoded by Akr1b7 or Akr1b1 or Akr1b15 or Akr1b10.
- H(+) + 2 Farnesyl diphosphate + NADPH <-> 2 diphosphate(3-) + squalene + NADP(+) in the intracellular. squalene synthase (EC 2.5.1.21), encoded by Fdft1.
- H2O + prop-2-ynal + NAD(+) <-> 2 H(+) + NADH(2-) + propynoate in the intracellular. 2-Propyn-1-al:NAD+ oxidoreductase (EC 1.2.1.3), encoded by Aldh7a1 or Aldh2 or Aldh1b1 or Aldh9a1 or Aldh3a2.
- isocitrate(3-) <-> citrate in the intracellular. citrate hydroxymutase (EC 4.2.1.3), encoded by Aco1 or Aco2.
- 2 H2O + formaldehyde <-> methanol + hydrogen peroxide in the intracellular. methanol:hydrogen-peroxide oxidoreductase (EC 1.11.1.21, 1.11.1.6, 1.11.1.7), encoded by Cat or Prdx6.
- AH2 + fumarate(2-) <-> succinate(2-) + an oxidized electron acceptor in the intracellular. succinate:acceptor oxidoreductase (EC 1.3.99.1), encoded by Sdha or Sdhc or Sdhb or Sdhd.
- glycine + L-tyrosine zwitterion + L-aspartate(1-) + L-lysinium(1+) + L-threonine zwitterion + L-isoleucine zwitterion + L-leucine zwitterion + L-valine zwitterion + L-argininium(1+) + L-asparagine zwitterion + glutamate(1-) + L-glutamine zwitterion + L-proline + L-histidine zwitterion + L-alanine zwitterion + L-serine + L-cysteine zwitterion + L-methionine zwitterion + L-phenylalanine + L-tryptophan zwitterion + AMP + GMP(3-) + CMP + UMP(2-) + dAMP + dGMP(2-) + dCMP(2-) + dTMP + glycogen + ATP -> ADP + phosphate + biomass in the biomass. BIOMASS_REACTION, no gene assigned.
- 3'-phosphoadenosine-5'-phosphosulfate + Chondroitin <-> Chondroitin 4-sulfate + adenosine 3',5'-bisphosphate in the intracellular. 3'-Phosphoadenylylsulfate:chondroitin 4'-sulfotransferase (EC 2.8.2.5), encoded by Chst12 or Chst11 or Chst13.
- H(+) + adenosine 3',5'-bisphosphate + alkyl sulfate <-> 3'-phosphoadenosine-5'-phosphosulfate + a primary alcohol in the intracellular. 3'-phosphoadenylyl-sulfate:alcohol sulfotransferase (EC 2.8.2.2), encoded by Sult2b1.
- phenol + 3'-phosphoadenosine-5'-phosphosulfate <-> aryl sulfate + adenosine 3',5'-bisphosphate in the intracellular. 3'-Phosphoadenylylsulfate:phenol sulfotransferase (EC 2.8.2.1), encoded by Sult1a1.